ecKmarx_batch (ecModels, model): Limonene and pinene degradation
Organism: an organism that the file does not name
4 reactions and 1 gene.

1. cis-2-methyl-5-isopropylhexa-2,5-dienoyl-CoA[c]+H2O[c]<=>3-hydroxy-2,6-dimethyl-5-methylene-heptanoyl-CoA[c] (r_1065)
   cis-2-methyl-5-isopropylhexa-2,5-dienoyl-CoA + H2O -> 3-hydroxy-2,6-dimethyl-5-methylene-heptanoyl-CoA  (cytoplasm)
   Genes: FOX2

2. cis-2-methyl-5-isopropylhexa-2,5-dienoyl-CoA[c]+H2O[c]<=>3-hydroxy-2,6-dimethyl-5-methylene-heptanoyl-CoA[c] (reversible) (r_1065_REV)
   3-hydroxy-2,6-dimethyl-5-methylene-heptanoyl-CoA -> cis-2-methyl-5-isopropylhexa-2,5-dienoyl-CoA + H2O  (cytoplasm)
   Genes: FOX2

3. H2O[c]+trans-2-methyl-5-isopropylhexa-2,5-dienoyl-CoA[c]<=>3-hydroxy-2,6-dimethyl-5-methylene-heptanoyl-CoA[c] (reversible) (r_1066_REV)
   3-hydroxy-2,6-dimethyl-5-methylene-heptanoyl-CoA -> H2O + trans-2-methyl-5-isopropylhexa-2,5-dienoyl-CoA  (cytoplasm)
   Genes: FOX2

4. H2O[c]+trans-2-methyl-5-isopropylhexa-2,5-dienoyl-CoA[c]<=>3-hydroxy-2,6-dimethyl-5-methylene-heptanoyl-CoA[c] (r_1066)
   H2O + trans-2-methyl-5-isopropylhexa-2,5-dienoyl-CoA -> 3-hydroxy-2,6-dimethyl-5-methylene-heptanoyl-CoA  (cytoplasm)
   Genes: FOX2